One subsystem of 851.301 (emmamglass/PATHGENN), a genome-scale metabolic model of Fusobacterium nucleatum: 16 reactions and 16 genes.
The model file names no subsystems; reactions are grouped by the subsystem or pathway that their identifiers have in BiGG, VMH, KEGG or MetaCyc, so a group may be only a fragment of its pathway.
The model names genes by KEGG entries, such as fpei:C4N17_06825. These are probably homologs, not this organism's own genes.

reaction | equation | compartment | EC | gene rule | PMID
2-Oxosuccinamate amidohydrolase | 2-Oxosuccinamate + H2O ⇌ NH3 + Oxaloacetate | cytosol | 3.5.1.-, 3.5.1.3 | fpei:C4N17_06825 | -
2-oxoglutarate-glutamate aminotransferase | 2-Oxoglutarate + L-Aspartate ⇌ L-Glutamate + Oxaloacetate | cytosol | 2.6.1.1 | fhw:RN87_08730 | -
GOGAT | NADP + 2 L-Glutamate ⇌ NADPH + 2-Oxoglutarate + L-Glutamine + H+ | cytosol | 1.4.1.13 | fgo:C4N16_06300 | -
Glutamate Dehydrogenase 2 | H2O + NADP + L-Glutamate ⇌ NADPH + NH3 + 2-Oxoglutarate + H+ | cytosol | 1.4.1.3, 1.4.1.4 | fgo:C4N16_06300 | -
L-Glutamate:NAD+ oxidoreductase (deaminating) | H2O + NAD + L-Glutamate ⇌ NADH + NH3 + 2-Oxoglutarate + H+ | cytosol | 1.4.1.2, 1.4.1.3, 1.4.1.4 | fhw:RN87_05460 | -
ALT | 2-Oxoglutarate + L-Alanine ⇌ Pyruvate + L-Glutamate | cytosol | 2.6.1.2 | bks:BBKW_1024 | -
GLUDC | L-Glutamate + H+ → CO2 + GABA | cytosol | 4.1.1.15 | fus:HMPREF0409_00729 | -
Glucosamine--Fructose-6-Phosphate Aminotransferase (Isomerizing) | L-Glutamine + D-fructose-6-phosphate ⇌ D-Glucosamine phosphate + L-Glutamate | cytosol | 2.6.1.16 | fhw:RN87_05295 or ttz:FHG85_00235 | -
Glutamate-Ammonia Ligase | ATP + NH3 + L-Glutamate → ADP + Phosphate + L-Glutamine + H+ | cytosol | 6.3.1.2 | fne:FSDG_00184 | -
GLUN | L-Glutamine + H2O → NH3 + L-Glutamate | cytosol | 3.5.1.2, 3.5.1.38, 6.3.5.4 | fhw:RN87_04710 or fhw:RN87_05155 or fpei:C4N17_05590 | -
2-Oxoglutaramate amidohydrolase | 2-Oxoglutaramate + H2O ⇌ NH3 + 2-Oxoglutarate | cytosol | 3.5.1.-, 3.5.1.111, 3.5.1.3 | fpei:C4N17_06825 | -
(S)-1-Pyrroline-5-Carboxylate:Nad+ Oxidoreductase | 1-Pyrroline-5-carboxylate + 2 H2O + NAD → NADH + L-Glutamate + H+ | cytosol | 1.5.1.12 | - | -
L-Aspartate:ammonia ligase (AMP-forming) | L-Aspartate + ATP + NH3 → AMP + L-Asparagine + PPi + 2 H+ | cytosol | 6.3.1.1, 6.3.5.4 | fnt:HMPREF0405_00994 | -
ASNN | H2O + L-Asparagine → NH3 + L-Aspartate | cytosol | 3.5.1.1, 3.5.1.38 | fnu:FN0751 | -
Aspartate Racemase | L-Aspartate ⇌ D-Aspartate | cytosol | 5.1.1.13 | fus:HMPREF0409_00132 | -
L-ASPARTATE-OXIDASE-RXN | H2O + O2 + L-Aspartate → NH3 + H2O2 + Oxaloacetate | cytosol | 1.4.3.16, 1.4.3.2 | fnt:HMPREF0405_01605 | -

Genes: fhw:RN87_04710, fhw:RN87_05155, fpei:C4N17_05590, fgo:C4N16_06300, fnt:HMPREF0405_00994, fus:HMPREF0409_00132, fhw:RN87_05460, fus:HMPREF0409_00729, fhw:RN87_05295, ttz:FHG85_00235, fhw:RN87_08730, fnt:HMPREF0405_01605, bks:BBKW_1024, fnu:FN0751, fne:FSDG_00184, fpei:C4N17_06825

Subsystem: Alanine, aspartate and glutamate metabolism